EMBL GEMs Eubacterium eligens ATCC 27750: Fatty acid activation
Organism: Eubacterium eligens ATCC 27750
3 reactions and 1 gene.
The model file names no subsystems; reactions are grouped by the subsystem or pathway that their identifiers have in BiGG, VMH, KEGG or MetaCyc, so a group may be only a fragment of its pathway.

- ATP + CoA + Hexadecanoate (n-C16:0) -> AMP + Palmitoyl-CoA (n-C16:0CoA) + Diphosphate in the cytosol. Fatty acid  CoA ligase  hexadecanoate (EC 6.2.1.3), encoded by EUBELI_RS09175.
- ATP + CoA + Hexadecenoate (n-C16:1) -> AMP + Hexadecenoyl-CoA (n-C16:1CoA) + Diphosphate in the cytosol. Fatty acid  CoA ligase  hexadecenoate, encoded by EUBELI_RS09175.
- ATP + CoA + Octadecenoate (n-C18:1) -> AMP + Octadecenoyl-CoA (n-C18:1CoA) + Diphosphate in the cytosol. Fatty acid  CoA ligase  octadecenoate, encoded by EUBELI_RS09175.